One subsystem of Escherichia_coli_W3110_SEED_model (yw595/SEED), a genome-scale metabolic model of Escherichia coli str. K-12 substr. W3110: 5 reactions and 8 genes.

1. Sedoheptulose-7-phosphate:D-glyceraldehyde-3-phosphate, EC 2.2.1.1
   Glyceraldehyde3-phosphate + Sedoheptulose7-phosphate <-> ribose-5-phosphate + D-Xylulose5-phosphate  (cytosol)
   Genes: (peg.2386) or (peg.2828)

2. D-Fructose 6-phosphate:D-glyceraldehyde-3-phosphate glycolaldehyde, EC 2.2.1.1
   D-fructose-6-phosphate + Glyceraldehyde3-phosphate <-> D-Xylulose5-phosphate + D-Erythrose4-phosphate  (cytosol)
   Genes: (peg.2386) or (peg.2828)

3. D-Ribulose-5-phosphate 3-epimerase, EC 5.1.3.1
   D-Ribulose5-phosphate <-> D-Xylulose5-phosphate  (cytosol)
   Genes: peg.3740

4. Sedoheptulose-7-phosphate:D-glyceraldehyde-3-phosphate, EC 2.2.1.2
   Glyceraldehyde3-phosphate + Sedoheptulose7-phosphate <-> D-fructose-6-phosphate + D-Erythrose4-phosphate  (cytosol)
   Genes: (peg.2385) or (peg.3199) or (peg.792) or (peg.8)

5. beta-D-Glucose-6-phosphate:NADP+ 1-oxoreductase, EC 1.1.1.49
   NADP + beta-D-Glucose 6-phosphate <-> NADPH + H+ + 6-phospho-D-glucono-1-5-lactone  (cytosol)
   Genes: peg.1808

Subsystem: Pentose phosphate pathway